Purine and Pyrimidine Biosynthesis in Bacillus subtilis subsp. subtilis str. 168
Subsystem of NeL2_transposed_filled_constrained (YahyaFarooqi/AntiGEM), a genome-scale metabolic model of Bacillus subtilis subsp. subtilis str. 168. It holds 16 reactions and 15 genes.
The model file names no subsystems; reactions are grouped by the subsystem or pathway that their identifiers have in BiGG, VMH, KEGG or MetaCyc, so a group may be only a fragment of its pathway.

- L-Aspartate + Carbamoyl phosphate → N-Carbamoyl-L-aspartate + H+ + Phosphate in the cytosol. Aspartate carbamoyltransferase (EC 2.1.3.2), encoded by pyrB.
- N-Carbamoyl-L-aspartate + H+ → (S)-Dihydroorotate + H2O in the cytosol. Dihydroorotase (EC 3.5.2.3), encoded by pyrC.
- (S)-Dihydroorotate + O2 → Hydrogen peroxide + Orotate in the cytosol. Dihydoorotic acid dehydrogenase  irreversible (EC 1.3.99.11), encoded by pyrK and pyrD.
- Orotate + 5-Phospho-alpha-D-ribose 1-diphosphate → Orotidine 5'-phosphate + Diphosphate in the cytosol. Orotate phosphoribosyltransferase (EC 2.4.2.10), encoded by pyrE.
- H+ + Orotidine 5'-phosphate → CO2 + UMP in the cytosol. Orotidine-5'-phosphate decarboxylase (EC 4.1.1.23), encoded by pyrF.
- L-Glutamine + H2O + 5-Phospho-alpha-D-ribose 1-diphosphate → L-Glutamate + Diphosphate + 5-Phospho-beta-D-ribosylamine in the cytosol. Glutamine phosphoribosyldiphosphate amidotransferase (EC 2.4.2.14), encoded by purF.
- ATP + Glycine + 5-Phospho-beta-D-ribosylamine → ADP + N1-(5-Phospho-D-ribosyl)glycinamide + H+ + Phosphate in the cytosol. Phosphoribosylglycinamide synthase (EC 6.3.4.13), encoded by purD.
- 10-Formyltetrahydrofolate + N1-(5-Phospho-D-ribosyl)glycinamide → N2-Formyl-N1-(5-phospho-D-ribosyl)glycinamide + H+ + 5,6,7,8-Tetrahydrofolate in the cytosol. Phosphoribosylglycinamide formyltransferase (EC 2.1.2.2), encoded by purN.
- 5-amino-1-(5-phospho-D-ribosyl)imidazole-4-carboxylate + L-Aspartate + ATP → (S)-2-[5-Amino-1-(5-phospho-D-ribosyl)imidazole-4-carboxamido]succinate + ADP + H+ + Phosphate in the cytosol. Phosphoribosylaminoimidazolesuccinocarboxamide synthase (EC 6.3.2.6), encoded by purC.
- (S)-2-[5-Amino-1-(5-phospho-D-ribosyl)imidazole-4-carboxamido]succinate → 5-Amino-1-(5-Phospho-D-ribosyl)imidazole-4-carboxamide + Fumarate in the cytosol. Adenylosuccinate lyase (EC 4.3.2.2), encoded by purB.
- 10-Formyltetrahydrofolate + 5-Amino-1-(5-Phospho-D-ribosyl)imidazole-4-carboxamide → 5-Formamido-1-(5-phospho-D-ribosyl)imidazole-4-carboxamide + 5,6,7,8-Tetrahydrofolate in the cytosol. Phosphoribosylaminoimidazolecarboxamide formyltransferase (EC 2.1.2.3), encoded by purH.
- 5-Formamido-1-(5-phospho-D-ribosyl)imidazole-4-carboxamide → H2O + IMP in the cytosol. IMP cyclohydrolase (EC 2.1.2.3, 3.5.4.10), encoded by purH.
- L-Aspartate + GTP + IMP → N6-(1,2-Dicarboxyethyl)-AMP + GDP + 2 H+ + Phosphate in the cytosol. Adenylosuccinate synthase (EC 6.3.4.4), encoded by purA.
- N6-(1,2-Dicarboxyethyl)-AMP → AMP + Fumarate in the cytosol. Adenylsuccinate lyase (EC 4.3.2.2), encoded by purB.
- H2O + IMP + NAD+ → H+ + NADH + Xanthosine 5'-phosphate in the cytosol. IMP dehydrogenase (EC 1.1.1.205), encoded by guaB.
- ATP + L-Glutamine + H2O + Xanthosine 5'-phosphate → AMP + L-Glutamate + GMP + 2 H+ + Diphosphate in the cytosol. GMP synthase (EC 6.3.5.2), encoded by guaA.

Genes: purB, purA, purH, pyrB, pyrC, pyrK, pyrD, purF, purN, guaA, guaB, purD, purC, pyrF, pyrE